# Cardiolipin Biosynthesis CL(i-13:0/18:2(9Z,11Z)/i-12:0/i-21:0) (SMP0055061, PW055969)

Organism: Homo sapiens
Category: Disease

## Summary
Cardiolipin (CL) is an important component of the inner mitochondrial membrane where it constitutes about 20% of the total lipid composition. It is essential for the optimal function of numerous enzymes that are involved in mitochondrial energy metabolism. (Wikipedia) Cardiolipin biosynthesis occurs mainly in the mitochondria, but there also exists an alternative synthesis route for CDP-diacylglycerol that takes place in the endoplasmic reticulum. This second route may supplement this pathway. All membrane-localized enzymes are coloured dark green in the image. First, dihydroxyacetone phosphate (or glycerone phosphate) from glycolysis is used by the cytosolic enzyme glycerol-3-phosphate dehydrogenase [NAD(+)] to synthesize sn-glycerol 3-phosphate. Second, the mitochondrial outer membrane enzyme glycerol-3-phosphate acyltransferase esterifies an acyl-group to the sn-1 position of sn-glycerol 3-phosphate to form 1-acyl-sn-glycerol 3-phosphate (lysophosphatidic acid or LPA). Third, the enzyme 1-acyl-sn-glycerol-3-phosphate acyltransferase converts LPA into phosphatidic acid (PA or 1,2-diacyl-sn-glycerol 3-phosphate) by esterifying an acyl-group to the sn-2 position of the glycerol backbone. PA is then transferred to the inner mitochondrial membrane to continue cardiolipin synthesis. Fourth, magnesium-dependent phosphatidate cytidylyltransferase catalyzes the conversion of PA into CDP-diacylglycerol. Fifth, CDP-diacylglycerol--glycerol-3-phosphate 3-phosphatidyltransferase synthesizes phosphatidylglycerophosphate (PGP). Sixth, phosphatidylglycerophosphatase and protein-tyrosine phosphatase dephosphorylates PGP to form phosphatidylglycerol (PG). Last, cardiolipin synthase catalyzes the synthesis of cardiolipin by transferring a phosphatidyl group from a second CDP-diacylglycerol to PG. It requires a divalent metal cation cofactor. Newly synthesized cardiolipins undergo remodeling, a process carried out by the enzyme tafazzin. A mutated tafazzin gene disrupts this post-synthetic remodeling and causes Barth syndrome (BTHS), an X-linked human disease (PMID: 16973164). BTHS patients seem to lack acyl specificity and consequently, many potential cardiolipin species can exist (PMID: 16226238).

## Reactions
1. NADH + Dihydroxyacetone phosphate + Hydrogen Ion => NAD + Glycerol 3-phosphate; catalysed by Glycerol-3-phosphate dehydrogenase [NAD(+)], cytoplasmic (GPD1)
2. Isotridecanoyl-CoA + Glycerol 3-phosphate => Coenzyme A + LPA(i-13:0/0:0); catalysed by Glycerol-3-phosphate acyltransferase 1, mitochondrial (GPAM)
3. LPA(i-13:0/0:0) + (9Z,11Z)-Octadecadienoyl-CoA => PA(i-13:0/18:2(9Z,11Z)) + Coenzyme A; catalysed by 1-acyl-sn-glycerol-3-phosphate acyltransferase epsilon (AGPAT5)
4. PA(i-13:0/18:2(9Z,11Z)) + Cytidine triphosphate => CDP-DG(i-13:0/18:2(9Z,11Z)) + Pyrophosphate; catalysed by Phosphatidate cytidylyltransferase 2 (CDS2); EC 2.7.7.41
5. CDP-DG(i-13:0/18:2(9Z,11Z)) + Glycerol 3-phosphate => Cytidine monophosphate + PGP(i-13:0/18:2(9Z,11Z)); catalysed by CDP-diacylglycerol--glycerol-3-phosphate 3-phosphatidyltransferase, mitochondrial (PGS1); EC 2.7.8.5
6. Water + PGP(i-13:0/18:2(9Z,11Z)) => PG(i-13:0/18:2(9Z,11Z)) + Phosphate; catalysed by Phosphatidylglycerophosphatase and protein-tyrosine phosphatase 1 (PTPMT1)
7. CDP-DG(i-12:0/i-21:0) + PG(i-13:0/18:2(9Z,11Z)) => Cytidine monophosphate + CL(i-13:0/18:2(9Z,11Z)/i-12:0/i-21:0); catalysed by Cardiolipin synthase (CRLS1)

## Linked pathways
Glycolysis via Dihydroxyacetone phosphate

## Proteins
Phosphatidate cytidylyltransferase 2 (CDS2, O95674); Cardiolipin synthase (CRLS1, Q9UJA2); CDP-diacylglycerol--glycerol-3-phosphate 3-phosphatidyltransferase, mitochondrial (PGS1, Q32NB8); Glycerol-3-phosphate acyltransferase 1, mitochondrial (GPAM, Q9HCL2); Glycerol-3-phosphate dehydrogenase [NAD(+)], cytoplasmic (GPD1, P21695); Phosphatidylglycerophosphatase and protein-tyrosine phosphatase 1 (PTPMT1, Q8WUK0); 1-acyl-sn-glycerol-3-phosphate acyltransferase epsilon (AGPAT5, Q9NUQ2)

## Metabolites
(9Z,11Z)-Octadecadienoyl-CoA; CDP-DG(i-12:0/i-21:0); CDP-DG(i-13:0/18:2(9Z,11Z)); CL(i-13:0/18:2(9Z,11Z)/i-12:0/i-21:0); Coenzyme A; Cytidine monophosphate; Cytidine triphosphate; Dihydroxyacetone phosphate; Glycerol 3-phosphate; Hydrogen Ion; Isotridecanoyl-CoA; LPA(i-13:0/0:0); NAD; NADH; PA(i-13:0/18:2(9Z,11Z)); PG(i-13:0/18:2(9Z,11Z)); PGP(i-13:0/18:2(9Z,11Z)); Phosphate; Pyrophosphate; Water

## References
PMID 16678169, PMID 21173190, PMID 22409430, PMID 18238778, PMID 16460752, PMID 24549054, PMID 7772607, PMID 14702039, PMID 17974005